A KEGG organism pathway
Organism: Legionella pneumophila subsp. pneumophila HL06041035 (serogroup 1) (Prokaryotes > Bacteria > other Gammaproteobacteria > Legionella)
The steps and any description are KEGG's general ones. This genome's genes are matched to them by orthology.

## Reactions
* 4-Hydroxy-2-oxopentanoate => Pyruvate + Acetaldehyde. Acetaldehyde + Pyruvate <=> 4-Hydroxy-2-oxopentanoate (R00750, EC 4.1.3.39). Catalysed by 4-hydroxy 2-oxovalerate aldolase: LPV_3027.
* Phenol => 4-Hydroxybenzoate. 4-Hydroxybenzoate <=> Phenol + CO2 (R01238, EC 4.1.1.61). Catalysed by flavin prenyltransferase: ubiX (LPV_3241).
* 1-Hydroxymethylnaphthalene => 1-Naphthaldehyde. 1-Hydroxymethylnaphthalene + NAD+ <=> 1-Naphthaldehyde + NADH + H+ (R06917, EC 1.1.1.1). Catalysed by alcohol dehydrogenase, propanol-preferring: LPV_2819.
* (2-Naphthyl)methanol => 2-Naphthaldehyde. (2-Naphthyl)methanol + NAD+ <=> 2-Naphthaldehyde + NADH + H+ (R06927, EC 1.1.1.1). Catalysed by alcohol dehydrogenase, propanol-preferring: LPV_2819.

This pathway is Degradation of aromatic compounds - Legionella pneumophila subsp. pneumophila HL06041035 (serogroup 1).
KEGG pathway lph01220
Class: Pathway map

Microorganisms are known to be capable of degrading diverse chemical substances including man-made chemicals in the environment that are mostly aromatic compounds. This diagram illustrates combination patterns of reaction modules for biodegradation of aromatic compounds, consisting of three main types of ring dihydroxylation modules, followed by meta- or ortho-cleavage modules, together with an optional preprocessing module for converting methyl group to carboxyl group on the aromatic ring.
